Path2Models BMID000000141167: Glycolysis / Gluconeogenesis
Organism: Thermobifida fusca (strain YX)
46 reactions and 68 genes.
The model assigns no subsystems; reactions are grouped by the KEGG pathway of their KEGG reaction, so a group may be only a fragment of its pathway. Arrows are two-way because the pipeline did not curate directions.

reaction | equation | compartment | EC | gene rule | PMID
MNXR2184_i: D-fructose-1,6-bisphosphate D-glyceraldehyde-3-phosphate-lyase (glycerone-phosphate-forming) | D-fructofuranose 1,6-bisphosphate(4-) <-> D-glyceraldehyde 3-phosphate + glycerone phosphate | intracellular | 4.1.2.13 | fbaA [Tfu_3010] or MetaCyc_GI42_3048_MONOMER | -
MNXR2549_i: D-glyceraldehyde-3-phosphate:NAD+ oxidoreductase (phosphorylating) | H(+) + NADH(2-) + 3-phosphonato-D-glyceroyl phosphate(4-) <-> D-glyceraldehyde 3-phosphate + NAD(+) + phosphate | intracellular | 1.2.1.12, 1.2.1.13, 1.2.1.59 | gap [Tfu_2017] or MetaCyc_GI42_2022_MONOMER | -
MNXR5115_i: D-glyceraldehyde-3-phosphate aldose-ketose-isomerase | glycerone phosphate <-> D-glyceraldehyde 3-phosphate | intracellular | 5.3.1.1 | tpiA [Tfu_2015] or MetaCyc_GI42_2020_MONOMER | -
MNXR2550_i: D-glyceraldehyde-3-phosphate:NADP+ oxidoreductase (phosphorylating) | H(+) + 3-phosphonato-D-glyceroyl phosphate(4-) + NADPH <-> NADP(+) + D-glyceraldehyde 3-phosphate + phosphate | intracellular | 1.2.1.13, 1.2.1.59 | gap [Tfu_2017] | -
MNXR8399_i: D-glyceraldehyde-3-phosphate:ferredoxin oxidoreductase | 2 H(+) + 3-phospho-D-glycerate + 2 reduced ferredoxin <-> 2 oxidized ferredoxin + H2O + D-glyceraldehyde 3-phosphate | intracellular | 1.2.7.5, 1.2.7.6 | - | -
MNXR56605_i: pyruvate:ferredoxin 2-oxidoreductase (CoA-acetylating) | H(+) + CO(2) + reduced ferredoxin + acetyl-CoA(4-) <-> CoA + oxidized ferredoxin + pyruvate | intracellular | 1.2.7.-, 1.2.7.1 | pdhA [Tfu_0180] or TFU_RS00895 [Tfu_0181] or TFU_RS00900 [Tfu_0182] or lpdA [Tfu_0994] or TFU_RS12720 [Tfu_2559] or pdhA [Tfu_3049] or TFU_RS15185 [Tfu_3050] or TFU_RS15190 [Tfu_3051] | -
MNXR59103_i: pyruvate:thiamin diphosphate acetaldehydetransferase (decarboxylating) | H(+) + H(+) + pyruvate + Thiamine diphosphate <-> CO(2) + 2-Hydroxyethyl-ThPP | intracellular | 1.2.4.1, 2.2.1.6, 4.1.1.1 | pdhA [Tfu_0180] or TFU_RS00895 [Tfu_0181] or pdhA [Tfu_3049] or TFU_RS15185 [Tfu_3050] or TFU_RS02765 [Tfu_0553] or TFU_RS03050 [Tfu_0611] or ilvN [Tfu_0612] or TFU_RS00900 [Tfu_0182] or lpdA [Tfu_0994] or TFU_RS12720 [Tfu_2559] or TFU_RS15190 [Tfu_3051] or MetaCyc_GI42_186_MONOMER or MetaCyc_GI42_3088_MONOMER | -
MNXR59470_i: R03270 | H(+) + [Dihydrolipoyllysine-residue acetyltransferase] S-acetyldihydrolipoyllysine + Thiamine diphosphate <-> 2-Hydroxyethyl-ThPP + Enzyme N6-(lipoyl)lysine | intracellular | 1.2.4.1 | pdhA [Tfu_0180] or TFU_RS00895 [Tfu_0181] or pdhA [Tfu_3049] or TFU_RS15185 [Tfu_3050] or TFU_RS00900 [Tfu_0182] or lpdA [Tfu_0994] or TFU_RS12720 [Tfu_2559] or TFU_RS15190 [Tfu_3051] | -
MNXR60456_i: enzyme N6-(dihydrolipoyl)lysine:NAD+ oxidoreductase | H(+) + NADH(2-) + Enzyme N6-(lipoyl)lysine <-> dihydrolipoylprotein + NAD(+) | intracellular | 1.8.1.4 | lpdA [Tfu_0994] or TFU_RS12720 [Tfu_2559] or TFU_RS02825 [Tfu_0566] or sucB [Tfu_0993] or TFU_RS13320 [Tfu_2674] or TFU_RS13325 [Tfu_2675] or pdhA [Tfu_0180] or TFU_RS00895 [Tfu_0181] or TFU_RS00900 [Tfu_0182] or pdhA [Tfu_3049] or TFU_RS15185 [Tfu_3050] or TFU_RS15190 [Tfu_3051] | -
MNXR15075_i: acetyl-CoA:enzyme N6-(dihydrolipoyl)lysine S-acetyltransferase | dihydrolipoylprotein + acetyl-CoA(4-) <-> CoA + [Dihydrolipoyllysine-residue acetyltransferase] S-acetyldihydrolipoyllysine | intracellular | 2.3.1.12 | TFU_RS00900 [Tfu_0182] or TFU_RS15190 [Tfu_3051] or pdhA [Tfu_0180] or TFU_RS00895 [Tfu_0181] or lpdA [Tfu_0994] or TFU_RS12720 [Tfu_2559] or pdhA [Tfu_3049] or TFU_RS15185 [Tfu_3050] | -
MNXR657_i: Acetaldehyde:NAD+ oxidoreductase | H2O + acetaldehyde + NAD(+) <-> 2 H(+) + NADH(2-) + acetate | intracellular | 1.17.1.4, 1.2.1.18, 1.2.1.19, 1.2.1.21, 1.2.1.22, 1.2.1.24, 1.2.1.28, 1.2.1.3, 1.2.1.31, 1.2.1.32, 1.2.1.36, 1.2.1.39, 1.2.1.41, 1.2.1.46, 1.2.1.47, 1.2.1.48, 1.2.1.5, 1.2.1.69, 1.2.1.8, 1.5.1.12 | TFU_RS03705 [Tfu_0744] or TFU_RS12885 [Tfu_2590] or MetaCyc_GI42_760_MONOMER or MetaCyc_GI42_1692_MONOMER or MetaCyc_GI42_1710_MONOMER | -
MNXR453_i: Acetate:CoA ligase (AMP-forming) | diphosphate(3-) + AMP + acetyl-CoA(4-) <-> CoA + acetate + ATP | intracellular | 6.2.1.1 | TFU_RS07655 [Tfu_1546] or TFU_RS13965 [Tfu_2808] or acs [Tfu_2856] or MetaCyc_GI42_2846_MONOMER or MetaCyc_GI42_2265_MONOMER or MetaCyc_GI42_2897_MONOMER | -
MNXR658_i: Acetaldehyde:NADP+ oxidoreductase | H2O + NADP(+) + acetaldehyde <-> 2 H(+) + acetate + NADPH | intracellular | 1.2.1.3, 1.2.1.4, 1.2.1.5 | TFU_RS03705 [Tfu_0744] or TFU_RS12885 [Tfu_2590] | -
MNXR9724_i: Acetate:CoA ligase (ADP-forming) | CoA + acetate + ATP <-> acetyl-CoA(4-) + ADP + phosphate | intracellular | 6.2.1.13 | TFU_RS07655 [Tfu_1546] or TFU_RS13965 [Tfu_2808] or acs [Tfu_2856] | -
MNXR648_i: ethanol:NAD+ oxidoreductase | H(+) + NADH(2-) + acetaldehyde <-> ethanol + NAD(+) | intracellular | 1.1.1.1, 1.1.1.6, 1.1.1.71, 1.1.1.78 | TFU_RS06330 [Tfu_1270] or TFU_RS07370 [Tfu_1489] or TFU_RS13790 [Tfu_2771] | -
MNXR649_i: Ethanol:NADP+ oxidoreductase | H(+) + NADPH + acetaldehyde <-> ethanol + NADP(+) | intracellular | 1.1.1.1, 1.1.1.184, 1.1.1.191, 1.1.1.2, 1.1.1.21, 1.1.1.215, 1.1.1.263, 1.1.1.265, 1.1.1.283, 1.1.1.71, 1.1.1.72, 1.1.1.79, 1.1.1.91 | TFU_RS06330 [Tfu_1270] or TFU_RS07370 [Tfu_1489] or TFU_RS13790 [Tfu_2771] | -
MNXR59803_i: ethanol:cytochrome c oxidoreductase | 2 H(+) + 2 ferrocytochrome c + acetaldehyde <-> 2 ferricytochrome c + ethanol | intracellular | 1.1.2.8 | TFU_RS06330 [Tfu_1270] or TFU_RS07370 [Tfu_1489] or TFU_RS13790 [Tfu_2771] | -
MNXR61040_i: ethanol:cytochrome c oxidoreductase | 2 H(+) + 2 a reduced cytochrome cL + acetaldehyde <-> ethanol + 2 Cytochrome cL | intracellular | 1.1.2.7 | TFU_RS06330 [Tfu_1270] or TFU_RS07370 [Tfu_1489] or TFU_RS13790 [Tfu_2771] | -
MNXR3215_i: (S)-Lactate:NAD+ oxidoreductase | H(+) + NADH(2-) + pyruvate <-> (S)-lactate + NAD(+) | intracellular | 1.1.1.27 | - | -
MNXR55831_i: GTP:oxaloacetate carboxy-lyase (adding GTP;phosphoenolpyruvate-forming) | H(+) + oxaloacetate + GTP <-> CO(2) + GDP(2-) + phosphoenolpyruvate | intracellular | 4.1.1.32 | TFU_RS00405 [Tfu_0083] or TFU_RS12695 [Tfu_2554] or MetaCyc_GI42_87_MONOMER | -
MNXR57656_i: ITP:oxaloacetate carboxy-lyase (adding ITP; phosphoenolpyruvate-forming) | H(+) + CO(2) + phosphoenolpyruvate + IDP <-> ITP(3-) + oxaloacetate | intracellular | 4.1.1.32, 4.1.1.49 | TFU_RS00405 [Tfu_0083] or TFU_RS12695 [Tfu_2554] | -
MNXR4383_i: ATP:oxaloacetate carboxy-lyase (transphosphorylating;phosphoenolpyruvate-forming) | CO(2) + ADP + phosphoenolpyruvate <-> ATP + oxaloacetate | intracellular | 4.1.1.49 | TFU_RS00405 [Tfu_0083] or TFU_RS12695 [Tfu_2554] | -
MNXR4545_i: ATP:pyruvate 2-O-phosphotransferase | pyruvate + ATP <-> H(+) + ADP + phosphoenolpyruvate | intracellular | 2.7.1.40 | pyk [Tfu_1179] or ndk [Tfu_2188] or MetaCyc_GI42_1197_MONOMER | -
MNXR1898_i: 2-phospho-D-glycerate hydro-lyase (phosphoenolpyruvate-forming) | H2O + phosphoenolpyruvate <-> 2-phospho-D-glycerate | intracellular | 4.2.1.11 | eno [Tfu_0428] or MetaCyc_GI42_438_MONOMER | -
MNXR4195_i: 2-Phospho-D-glycerate 2,3-phosphomutase | 3-phospho-D-glycerate <-> 2-phospho-D-glycerate | intracellular | 5.4.2.1, 5.4.2.4 | TFU_RS09610 [Tfu_1953] or TFU_RS10725 [Tfu_2169] or TFU_RS14500 [Tfu_2911] or MetaCyc_GI42_2186_MONOMER or MetaCyc_GI42_2761_MONOMER or MetaCyc_GI42_2953_MONOMER | -
MNXR39694_i: ATP:D-fructose-6-phosphate 1-phosphotransferase | H(+) + D-fructofuranose 1,6-bisphosphate(4-) + ADP <-> ATP + beta-D-fructofuranose 6-phosphate(2-) | intracellular | 2.7.1.11 | TFU_RS05180 [Tfu_1037] or glpX [Tfu_0464] or MetaCyc_GI42_712_MONOMER | -
MNXR39683_i: D-Fructose-1,6-bisphosphate 1-phosphohydrolase | H2O + D-fructofuranose 1,6-bisphosphate(4-) <-> beta-D-fructofuranose 6-phosphate(2-) + phosphate | intracellular | 3.1.3.11 | glpX [Tfu_0464] or TFU_RS05180 [Tfu_1037] or MetaCyc_GI42_1231_MONOMER or MetaCyc_GI42_475_MONOMER | -
MNXR35757_i: alpha-D-Glucose 6-phosphate ketol-isomerase | beta-D-fructofuranose 6-phosphate(2-) <-> alpha-D-glucose 6-phosphate(2-) | intracellular | 5.3.1.9 | TFU_RS09865 [Tfu_2004] or MetaCyc_GI42_2009_MONOMER | -
MNXR15133_i: Protein-N(pai)-phosphohistidine:sugar N(pai)-phosphotransferase | 2 H(+) + alpha-D-glucose 6-phosphate(2-) + Protein histidine <-> D-glucopyranose + Protein N(pi)-phospho-L-histidine | intracellular | 2.7.1.69 | TFU_RS12375 [Tfu_2489] | -
MNXR15929_i: Protein-N(pai)-phosphohistidine:sugar N(pai)-phosphotransferase | 2 H(+) + arbutin 6-phosphate + Protein histidine <-> hydroquinone O-beta-D-glucopyranoside + Protein N(pi)-phospho-L-histidine | intracellular | 2.7.1.69 | TFU_RS12375 [Tfu_2489] | -
MNXR59641_i: Protein-N(pai)-phosphohistidine:sugar N(pai)-phosphotransferase | 2 H(+) + salicin-6-phosphate + Protein histidine <-> salicin + Protein N(pi)-phospho-L-histidine | intracellular | 2.7.1.69 | TFU_RS12375 [Tfu_2489] | -
MNXR6501_i: alpha-D-Glucose 6-phosphate ketol-isomerase | alpha-D-glucose 6-phosphate(2-) <-> beta-D-glucose 6-phosphate(2-) | intracellular | 5.1.3.15, 5.3.1.9 | TFU_RS09865 [Tfu_2004] | -
MNXR31472_i: D-glucose-6-phosphate aldose-ketose-isomerase | beta-D-fructofuranose 6-phosphate(2-) <-> beta-D-glucose 6-phosphate(2-) | intracellular | 5.3.1.9 | TFU_RS09865 [Tfu_2004] or MetaCyc_GI42_2009_MONOMER | -
MNXR5673_i: ATP:beta-D-glucose 6-phosphotransferase | H(+) + beta-D-glucose 6-phosphate(2-) + ADP <-> beta-D-glucose + ATP | intracellular | 2.7.1.1, 2.7.1.2 | TFU_RS01360 [Tfu_0273] or TFU_RS05160 [Tfu_1033] or ppgK [Tfu_1811] or MetaCyc_GI42_280_MONOMER or MetaCyc_GI42_1051_MONOMER | -
MNXR14975_i: Polyphosphate:D-glucose 6-phosphotransferase | beta-D-glucose + an oligophosphate <-> an oligophosphate + beta-D-glucose 6-phosphate(2-) | intracellular | 2.7.1.63 | ppgK [Tfu_1811] or TFU_RS01360 [Tfu_0273] or TFU_RS05160 [Tfu_1033] | -
MNXR14977_i: Polyphosphate:D-glucose 6-phosphotransferase | an oligophosphate + alpha-D-glucose <-> an oligophosphate + alpha-D-glucose 6-phosphate(2-) | intracellular | 2.7.1.63 | ppgK [Tfu_1811] or TFU_RS01360 [Tfu_0273] or TFU_RS05160 [Tfu_1033] | -
MNXR14890_i: ATP:alpha-D-glucose 6-phosphotransferase | H(+) + alpha-D-glucose 6-phosphate(2-) + ADP <-> ATP + alpha-D-glucose | intracellular | 2.7.1.1, 2.7.1.2 | TFU_RS01360 [Tfu_0273] or TFU_RS05160 [Tfu_1033] or ppgK [Tfu_1811] | -
MNXR14892_i: alpha-D-Glucose 6-phosphate phosphohydrolase | H2O + alpha-D-glucose 6-phosphate(2-) <-> phosphate + alpha-D-glucose | intracellular | 3.1.3.9 | TFU_RS01360 [Tfu_0273] or TFU_RS05160 [Tfu_1033] or ppgK [Tfu_1811] | -
MNXR18584_i: ADP:D-glucose 6-phosphotransferase | H(+) + AMP + alpha-D-glucose 6-phosphate(2-) <-> ADP + alpha-D-glucose | intracellular | 2.7.1.147 | TFU_RS01360 [Tfu_0273] or TFU_RS05160 [Tfu_1033] or ppgK [Tfu_1811] | -
MNXR6549_i: D-glucose 1-epimerase | beta-D-glucose <-> alpha-D-glucose | intracellular | 5.1.3.3 | - | -
MNXR34277_i: alpha-D-Glucose 1-phosphate 1,6-phosphomutase | alpha-D-glucose 6-phosphate(2-) <-> alpha-D-glucose 1-phosphate(2-) | intracellular | 5.4.2.10, 5.4.2.2, 5.4.2.5, 5.4.2.6, 5.4.2.8 | MetaCyc_GI42_2539_MONOMER | -
MNXR15930_i: Arbutin 6-phosphate glucohydrolase | H2O + arbutin 6-phosphate <-> hydroquinone + beta-D-glucose 6-phosphate(2-) | intracellular | 3.2.1.86 | TFU_RS13775 [Tfu_2768] or MetaCyc_GI42_2804_MONOMER | -
MNXR54928_i: Salicin 6-phosphate glucohydrolase | H2O + salicin-6-phosphate <-> salicyl alcohol + beta-D-glucose 6-phosphate(2-) | intracellular | 3.2.1.86 | TFU_RS13775 [Tfu_2768] or MetaCyc_GI42_2804_MONOMER | -
MNXR18585_i: ADP:D-glucose 6-phosphotransferase | H(+) + AMP + beta-D-glucose 6-phosphate(2-) <-> beta-D-glucose + ADP | intracellular | 2.7.1.147 | TFU_RS01360 [Tfu_0273] or TFU_RS05160 [Tfu_1033] or ppgK [Tfu_1811] | -
MNXR39702_i: ADP:D-fructose-6-phosphate 1-phosphotransferase | H(+) + AMP + D-fructofuranose 1,6-bisphosphate(4-) <-> ADP + beta-D-fructofuranose 6-phosphate(2-) | intracellular | 2.7.1.146 | glpX [Tfu_0464] or TFU_RS05180 [Tfu_1037] | -
MNXR4189_i: ATP:3-phospho-D-glycerate 1-phosphotransferase | 3-phosphonato-D-glyceroyl phosphate(4-) + ADP <-> 3-phospho-D-glycerate + ATP | intracellular | 2.7.2.3 | TFU_RS16350 [Tfu_2016] or MetaCyc_GI42_2021_MONOMER | -

Genes: fbaA, MetaCyc_GI42_3048_MONOMER, TFU_RS03705, TFU_RS12885, MetaCyc_GI42_760_MONOMER, MetaCyc_GI42_1692_MONOMER, MetaCyc_GI42_1710_MONOMER, TFU_RS06330, TFU_RS07370, TFU_RS13790, pdhA, TFU_RS00895, TFU_RS15185, TFU_RS02765, TFU_RS03050, ilvN, TFU_RS00900, lpdA, TFU_RS12720, TFU_RS15190, MetaCyc_GI42_186_MONOMER, MetaCyc_GI42_3088_MONOMER, pyk, ndk, MetaCyc_GI42_1197_MONOMER, eno, MetaCyc_GI42_438_MONOMER, TFU_RS09610, TFU_RS10725, TFU_RS14500, MetaCyc_GI42_2186_MONOMER, MetaCyc_GI42_2761_MONOMER, MetaCyc_GI42_2953_MONOMER, gap, MetaCyc_GI42_2022_MONOMER, tpiA, MetaCyc_GI42_2020_MONOMER, TFU_RS05180, glpX, MetaCyc_GI42_712_MONOMER, MetaCyc_GI42_1231_MONOMER, MetaCyc_GI42_475_MONOMER, TFU_RS12375, TFU_RS09865, MetaCyc_GI42_2009_MONOMER, TFU_RS01360, TFU_RS05160, ppgK, MetaCyc_GI42_280_MONOMER, MetaCyc_GI42_1051_MONOMER, TFU_RS02825, sucB, TFU_RS13320, TFU_RS13325, TFU_RS16350, MetaCyc_GI42_2021_MONOMER, TFU_RS13775, MetaCyc_GI42_2804_MONOMER, TFU_RS00405, TFU_RS12695, MetaCyc_GI42_87_MONOMER, TFU_RS07655, TFU_RS13965, acs, MetaCyc_GI42_2846_MONOMER, MetaCyc_GI42_2265_MONOMER, MetaCyc_GI42_2897_MONOMER, MetaCyc_GI42_2539_MONOMER